# Bacterial chemotaxis - Aminobacter sp. NyZ550
KEGG pathway amio02030
Organism: Aminobacter sp. NyZ550 (Prokaryotes > Bacteria > Alphaproteobacteria > Aminobacter)
Derived from the reference map by orthology, which does not show that the pathway is active here.
Only part of this genome's gene assignments is listed here.
Class: Cellular Processes > Cell motility

## Interactions and regulation (reference wiring, genes placed by orthology)
N7E70_002755 [cheD] activates N7E70_002715 [mcp].
N7E70_002745 [cheB] activates and inhibits N7E70_002715 [mcp] by demethylation.
D-Ribose activates N7E70_002180 [rbsB]/N7E70_009030 [rbsB]/N7E70_027625 [rbsB].
Dipeptide activates N7E70_010630 [dppA].

## Genes
motA (N7E70_010350): chemotaxis protein MotA [K02556]
N7E70_002715: methyl-accepting chemotaxis protein [K03406]
N7E70_002755: chemotaxis protein CheD [K03411; EC 3.5.1.44]
N7E70_002745: chemotaxis response regulator protein-glutamate methylesterase [K03412; EC 3.1.1.61, 3.5.1.44]
N7E70_002180: ABC transporter substrate-binding protein [K10439]
N7E70_009030: substrate-binding domain-containing protein [K10439]
N7E70_027625: substrate-binding domain-containing protein [K10439]
N7E70_010630: ABC transporter substrate-binding protein [K12368]
